Cardiolipin Biosynthesis CL(i-13:0/a-15:0/a-15:0/a-25:0)[rac] (SMP0363999)

Organism: Homo sapiens
Category: Metabolite Pathway / Metabolic

Description:
Cardiolipin (CL) is an important component of the inner mitochondrial membrane where it constitutes about 20% of the total lipid composition. It is essential for the optimal function of numerous enzymes that are involved in mitochondrial energy metabolism (Wikipedia). Cardiolipin biosynthesis occurs mainly in the mitochondria, but there also exists an alternative synthesis route for CDP-diacylglycerol that takes place in the endoplasmic reticulum. This second route may supplement this pathway. All membrane-localized enzymes are coloured dark green in the image. First, dihydroxyacetone phosphate (or glycerone phosphate) from glycolysis is used by the cytosolic enzyme glycerol-3-phosphate dehydrogenase [NAD(+)] to synthesize sn-glycerol 3-phosphate. Second, the mitochondrial outer membrane enzyme glycerol-3-phosphate acyltransferase esterifies an acyl-group to the sn-1 position of sn-glycerol 3-phosphate to form 1-acyl-sn-glycerol 3-phosphate (lysophosphatidic acid or LPA). Third, the enzyme 1-acyl-sn-glycerol-3-phosphate acyltransferase converts LPA into phosphatidic acid (PA or 1,2-diacyl-sn-glycerol 3-phosphate) by esterifying an acyl-group to the sn-2 position of the glycerol backbone. PA is then transferred to the inner mitochondrial membrane to continue cardiolipin synthesis. Fourth, magnesium-dependent phosphatidate cytidylyltransferase catalyzes the conversion of PA into CDP-diacylglycerol. Fifth, CDP-diacylglycerol--glycerol-3-phosphate 3-phosphatidyltransferase synthesizes phosphatidylglycerophosphate (PGP). Sixth, phosphatidylglycerophosphatase and protein-tyrosine phosphatase dephosphorylates PGP to form phosphatidylglycerol (PG). Last, cardiolipin synthase catalyzes the synthesis of cardiolipin by transferring a phosphatidyl group from a second CDP-diacylglycerol to PG. It requires a divalent metal cation cofactor.

Reactions among these elements:
1. Dihydroxyacetone phosphate + NADH => Glycerol 3-phosphate + NAD; catalysed by Glycerol-3-phosphate dehydrogenase [NAD(+)], cytoplasmic (GPD1)
2. Isotridecanoyl-CoA + Glycerol 3-phosphate => Coenzyme A + LysoPA(i-13:0/0:0); catalysed by Glycerol-3-phosphate acyltransferase (GPAM)
3. LysoPA(i-13:0/0:0) + Anteisopentadecanoyl-CoA => PA(i-13:0/a-15:0) + Coenzyme A; catalysed by 1-Acyl-sn-glycerol-3-phosphate acyltransferase epsilon (AGPAT5)
4. Cytidine triphosphate + PA(i-13:0/a-15:0) => Pyrophosphate + CDP-DG(i-13:0/a-15:0); catalysed by Phosphatidate cytidylyltransferase 2 (CDS2)
5. CDP-DG(i-13:0/a-15:0) + Glycerol 3-phosphate => PGP(i-13:0/a-15:0) + Cytidine monophosphate; catalysed by CDP-diacylglycerol--glycerol-3-phosphate 3-phosphatidyltransferase, mitochondrial (PGS1)

Proteins:
Glycerol-3-phosphate dehydrogenase [NAD(+)], cytoplasmic (GPD1, P21695); 1-Acyl-sn-glycerol-3-phosphate acyltransferase epsilon (AGPAT5, Q9NUQ2); Phosphatidate cytidylyltransferase 2 (CDS2, O95674); CDP-diacylglycerol--glycerol-3-phosphate 3-phosphatidyltransferase, mitochondrial (PGS1, Q32NB8); Phosphatidylglycerophosphatase and protein-tyrosine phosphatase 1 (PTPMT1, Q8WUK0); Cardiolipin synthase (CRLS1, Q9UJA2); Glycerol-3-phosphate acyltransferase

Genes in the diagram:
GPAM

Metabolites:
Anteisopentadecanoyl-CoA; CDP-DG(a-15:0/a-25:0); CDP-DG(i-13:0/a-15:0); Coenzyme A; Cytidine monophosphate; Cytidine triphosphate; Dihydroxyacetone phosphate; Glycerol 3-phosphate; Hydrogen Ion; Isotridecanoyl-CoA; LysoPA(i-13:0/0:0); NAD; NADH; PA(i-13:0/a-15:0); PG(16:0/16:0); PGP(i-13:0/a-15:0); Phosphate; Pyrophosphate; Water

References:
PMID 16678169, PMID 21173190, PMID 22409430, PMID 16460752, PMID 24549054, PMID 7772607, PMID 14702039, PMID 17974005